One subsystem of AGORA2 Staphylococcus aureus M0792, a genome-scale metabolic model of Staphylococcus aureus M0792, version 2.01: 3 reactions and 3 genes.

1. L-arabinitol:NADP oxidoreductase, EC 1.1.1.21
   L-arabinitol + NADP+ <=> L-arabinose + H+ + NADPH  (cytosol)
   Genes: B462_RS07335 or B462_RS12980
   MetaNetX MNXR757

2. L-ribulose-5-phosphate 3-epimerase, EC 5.1.3.22, 5.-.-.-
   L-Ribulose 5-phosphate <=> L-Xylulose 5-phosphate  (cytosol)
   Genes: 1213726.3.1146_38.peg
   MetaNetX MNXR5347

3. UDPglucoseNAD+ oxidoreductase, EC 1.1.1.22
   H2O + 2 NAD+ + UDPglucose <=> 3 H+ + 2 NADH + UDP-D-glucuronate  (cytosol)
   MetaNetX MNXR70030

Genes: B462_RS07335, B462_RS12980, 1213726.3.1146_38.peg

Subsystem: Pentose and glucuronate interconversions